Path2Models BMID000000142542: Ether lipid metabolism
Organism: Marinobacter hydrocarbonoclasticus ATCC 49840
5 reactions and 2 genes.
The model assigns no subsystems; reactions are grouped by the KEGG pathway of their KEGG reaction, so a group may be only a fragment of its pathway. Arrows are two-way because the pipeline did not curate directions.

1. 1-Acyl-glycerone-3-phosphate:long-chain-alcohol O-3-phospho-2-oxopropanyltransferase (MNXR59623_i), EC 2.5.1.26
   1-acylglycerone 3-phosphate + fatty alcohol <-> Long-chain acid anion + O-alkylglycerone phosphate  (intracellular)
   Genes: MARHY_RS09705 [MARHY2046]

2. Plasmanylcholine 2-acylhydrolase (MNXR47457_i), EC 3.1.1.4
   1-alkyl-sn-glycero-3-phosphocholine + fatty acid anion <-> 2-acyl-1-alkyl-sn-glycero-3-phosphocholine + H2O  (intracellular)
   Genes: MARHY_RS01790 [MARHY0367]

3. Acyl-CoA:1-alkyl-sn-glycero-3-phosphocholine O-acyltransferase (MNXR7814_i), EC 2.3.1.23, 2.3.1.63
   1-alkyl-sn-glycero-3-phosphocholine + acyl-CoA <-> CoA + 2-acyl-1-alkyl-sn-glycero-3-phosphocholine  (intracellular)
   Genes: MARHY_RS01790 [MARHY0367]

4. Plasmenylethanolamine 2-acylhydrolase (MNXR36416_i), EC 3.1.1.4
   1-(alk-1-enyl)-sn-glycero-3-phosphoethanolamine + fatty acid anion <-> 1-(alk-1-enyl)-2-acyl-sn-glycero-3-phosphoethanolamine + H2O  (intracellular)
   Genes: MARHY_RS01790 [MARHY0367]

5. Acyl-CoA:1-alkenylglycerophosphoethanolamine O-acyltransferase (MNXR26371_i), EC 2.3.1.121
   CoA + 1-(alk-1-enyl)-2-acyl-sn-glycero-3-phosphoethanolamine <-> acyl-CoA + 1-(alk-1-enyl)-sn-glycero-3-phosphoethanolamine  (intracellular)
   Genes: MARHY_RS01790 [MARHY0367]